Path2Models BMID000000142469: Starch and sucrose metabolism
Organism: Chlamydia psittaci M56
8 reactions and 7 genes.
The model assigns no subsystems; reactions are grouped by the KEGG pathway of their KEGG reaction, so a group may be only a fragment of its pathway. Arrows are two-way because the pipeline did not curate directions.

reaction | equation | compartment | EC | gene rule | PMID
MNXR35757_i: alpha-D-Glucose 6-phosphate ketol-isomerase | beta-D-fructofuranose 6-phosphate(2-) <=> alpha-D-glucose 6-phosphate(2-) | intracellular | 5.3.1.9 | B602_0788 | -
MNXR33815_i: ATP:alpha-D-glucose-1-phosphate adenylyltransferase | H(+) + ATP + alpha-D-glucose 1-phosphate(2-) <=> diphosphate(3-) + ADP-D-glucose | intracellular | 2.7.7.27 | B602_0148 | -
MNXR59368_i: ADP-glucose:1,4-alpha-D-glucan 4-alpha-D-glucosyltransferase | linear maltodextrin + ADP <=> ADP-D-glucose + linear maltodextrin | intracellular | 2.4.1.21 | B602_0882 | -
MNXR59322_i: 1,4-alpha-D-Glucan:1,4-alpha-D-glucan 6-alpha-D-(1,4-alpha-D-glucano)-transferase | linear maltodextrin <=> starch | intracellular | 2.4.1.18 | B602_0296 | -
MNXR59323_i: 1,4-alpha-D-Glucan:orthophosphate alpha-D-glucosyltransferase | linear maltodextrin + alpha-D-glucose 1-phosphate(2-) <=> starch + phosphate | intracellular | 2.4.1.1 | B602_0518 | -
MNXR61295_i: R09995 | alpha,alpha-trehalose <=> starch | intracellular | - | B602_0444 | -
MNXR59801_i: 1,4-alpha-D-Glucan:1,4-alpha-D-glucan 4-alpha-D-glycosyltransferase | maltose <=> D-glucopyranose + linear maltodextrin | intracellular | 2.4.1.25 | B602_0498 | -
MNXR14508_i: maltose glucohydrolase | maltose + H2O <=> 2 alpha-D-glucose | intracellular | 3.2.1.20 | B602_0498 | -

Genes: B602_0788, B602_0148, B602_0296, B602_0518, B602_0498, B602_0882, B602_0444